One subsystem of AGORA2 Sarcina nov ERR1022371, a genome-scale metabolic model of Sarcina nov ERR1022371, version 2.01: 12 reactions and 16 genes.

1. Amylomaltase (maltotriose), EC 2.4.1.25
   Maltose + maltotriose => D-glucose + Maltotetraose  (cytosol)
   Genes: ERR1022371.contigs.RAST.CDS.3052
   MetaNetX MNXR94163

2. beta-glucosidase (methyl-alpha-D-glucoside), EC 3.2.1.21
   H2O + alpha-Methyl-D-glucoside <=> D-glucose + methanol  (cytosol)
   Genes: ERR1022371.contigs.RAST.CDS.1524 or ERR1022371.contigs.RAST.CDS.3465 or ERR1022371.contigs.RAST.CDS.3145
   MetaNetX MNXR94312

3. beta-glucosidase, EC 3.2.1.21
   H2O + beta-Methylglucoside <=> D-glucose + methanol  (cytosol)
   Genes: ERR1022371.contigs.RAST.CDS.3145 or ERR1022371.contigs.RAST.CDS.3465 or ERR1022371.contigs.RAST.CDS.1524
   MetaNetX MNXR94313

4. Amylomaltase (maltotetraose), EC 2.4.1.25
   Maltose + Maltotetraose => D-glucose + maltopentaose  (cytosol)
   Genes: ERR1022371.contigs.RAST.CDS.3052
   MetaNetX MNXR94164

5. Amylomaltase (maltopentaose), EC 2.4.1.25
   Maltose + maltopentaose => D-glucose + Maltohexaose  (cytosol)
   Genes: ERR1022371.contigs.RAST.CDS.3052
   MetaNetX MNXR94165

6. Amylomaltase (maltohexaose), EC 2.4.1.25
   Maltose + Maltohexaose => D-glucose + maltoheptaose  (cytosol)
   Genes: ERR1022371.contigs.RAST.CDS.3052
   MetaNetX MNXR94166

7. 1,4-beta-D-Glucan glucohydrolase, EC 3.2.1.21
   cellobiose + H2O => 2 D-glucose  (cytosol)
   Genes: ERR1022371.contigs.RAST.CDS.3145 or ERR1022371.contigs.RAST.CDS.3465 or ERR1022371.contigs.RAST.CDS.1524
   MetaNetX MNXR6106

8. beta-fructofuranosidase, EC 3.2.1.26
   H2O + Sucrose 6-phosphate => D-Fructose + D-Glucose 6-phosphate  (cytosol)
   Genes: ERR1022371.contigs.RAST.CDS.1503 or ERR1022371.contigs.RAST.CDS.1476 or ERR1022371.contigs.RAST.CDS.524
   MetaNetX MNXR82862

9. glycogen synthase (ADPGlc), EC 2.4.1.21
   ADP alpha-D-glucoside(2-) => ADP + Glycogen + H+  (cytosol)
   Genes: ERR1022371.contigs.RAST.CDS.2367 or ERR1022371.contigs.RAST.CDS.1851
   MetaNetX MNXR80378

10. glycogen phosphorylase
   Glycogen + phosphate => D-Glucose 1-phosphate  (cytosol)
   Genes: ERR1022371.contigs.RAST.CDS.1850 or ERR1022371.contigs.RAST.CDS.2527
   MetaNetX MNXR93939

11. Alpha-Glucosidase, EC 3.2.1.20
   H2O + Maltose => 2 D-glucose  (cytosol)
   Genes: (ERR1022371.contigs.RAST.CDS.2375 or ERR1022371.contigs.RAST.CDS.837) or (ERR1022371.contigs.RAST.CDS.3105 or ERR1022371.contigs.RAST.CDS.2444)
   KEGG R00028; MetaNetX MNXR101350

12. trehalose-6-phosphate hydrolase, EC 3.2.1.93
   H2O + alpha,alpha-Trehalose 6-phosphate => D-Glucose 6-phosphate + D-glucose  (cytosol)
   Genes: ERR1022371.contigs.RAST.CDS.1274
   MetaNetX MNXR93690

Subsystem: Starch and sucrose metabolism